Amino sugar and nucleotide sugar metabolism in Clostridium sp. CAG:343
Subsystem of 1262796.0 (lanl/friendlyNets), a genome-scale metabolic model of Clostridium sp. CAG:343. It holds 7 reactions and 8 genes.
The model file names no subsystems; reactions are grouped by the subsystem or pathway that their identifiers have in BiGG, VMH, KEGG or MetaCyc, so a group may be only a fragment of its pathway.

1. UDP-N-acetylmuramate:NADP+ oxidoreductase (rxn02285_c0), EC 1.1.1.158, 1.3.1.98
   NADP + UDP-MurNAc <-> UDP-N-acetylglucosamine enolpyruvate + NADPH + H+  (cytosol)
   Genes: CDC05481.1

2. Acetyl-CoA:D-glucosamine-1-phosphate N-acetyltransferase (rxn03638_c0), EC 2.3.1.157
   D-Glucosamine1-phosphate + Acetyl-CoA -> N-Acetyl-D-glucosamine1-phosphate + CoA + H+  (cytosol)
   Genes: CDC06400.1

3. UTP:N-acetyl-alpha-D-glucosamine-1-phosphate uridylyltransferase (rxn00293_c0), EC 2.7.7.23
   UTP + N-Acetyl-D-glucosamine1-phosphate -> PPi + UDP-N-acetylglucosamine  (cytosol)
   Genes: CDC06400.1 or CDC06399.1 or CDC06525.1

4. Phosphoenolpyruvate:UDP-N-acetyl-D-glucosamine 1-carboxyvinyl-transferase (rxn00461_c0), EC 2.5.1.7
   UDP-N-acetylglucosamine + Phosphoenolpyruvate -> Phosphate + UDP-N-acetylglucosamine enolpyruvate  (cytosol)
   Genes: CDC06611.1 or CDC07162.1 or CDC06612.1

5. UDP-N-acetyl-D-glucosamine 4-epimerase (rxn00295_c0), EC 5.1.3.2, 5.1.3.7
   UDP-N-acetylglucosamine -> UDP-N-acetyl-D-galactosamine  (cytosol)

6. UDP-N-acetyl-D-glucosamine 2-epimerase (rxn00297_c0), EC 5.1.3.14
   UDP-N-acetylglucosamine -> UDP-N-acetyl-D-mannosamine  (cytosol)

7. D-Glucosamine 1-phosphate 1,6-phosphomutase (rxn01485_c0), EC 5.4.2.10
   D-Glucosamine1-phosphate <-> D-Glucosamine phosphate  (cytosol)
   Genes: CDC06851.1